Ubiquinone and other terpenoid-quinone biosynthesis in Bacillus licheniformis ATCC 14580
Subsystem of AGORA2 Bacillus licheniformis ATCC 14580, a genome-scale metabolic model of Bacillus licheniformis ATCC 14580, version 2.01. It holds 19 reactions and 12 genes.

1. S-adenosylmethione:2-demthylmenaquinole methyltransferase (menaquinone 8), EC 2.1.1.163
   2-Demethylmenaquinol 8 + S-Adenosyl-L-methionine => S-Adenosyl-L-homocysteine + H+ + Menaquinol 8  (cytosol)
   Genes: 279010.5.peg.261

2. S-adenosylmethione:2-demthylmenaquinone methyltransferase (menaquinone 8)
   2-Demethylmenaquinone 8 + S-Adenosyl-L-methionine <=> S-Adenosyl-L-homocysteine + H+ + Menaquinone 8  (cytosol)

3. Hydroxybenzoate octaprenyltransferase, EC 2.5.1.39
   4-hydroxybenzoate + all-trans-Octaprenyl diphosphate => 3-Octaprenyl-4-hydroxybenzoate + Diphosphate  (cytosol)

4. Octaprenyl-hydroxybenzoate decarboxylase, EC 4.1.1.-
   3-Octaprenyl-4-hydroxybenzoate + H+ => 2-Octaprenylphenol + CO2  (cytosol)
   Genes: g.649.peg.3112

5. 2-Octaprenylphenol hydroxylase (anaerobic)
   2-Octaprenylphenol + 2 ATP + 3 H2O + NAD+ => 2-Octaprenyl-6-hydroxyphenol + 2 ADP + 3 H+ + NADH + 2 phosphate  (cytosol)

6. 2-octaprenyl-6-hydroxyphenol methylase, EC 2.1.1.222, 2.1.1.64
   2-Octaprenyl-6-hydroxyphenol + S-Adenosyl-L-methionine => 2-Octaprenyl-6-methoxyphenol + S-Adenosyl-L-homocysteine + H+  (cytosol)

7. 2-octaprenyl-6-methoxyphenol hydroxylase (anaerobic), EC 1.14.13.-
   2-Octaprenyl-6-methoxyphenol + 2 ATP + 3 H2O + NAD+ => 2-Octaprenyl-6-methoxy-1,4-benzoquinol + 2 ADP + 3 H+ + NADH + 2 phosphate  (cytosol)

8. 2-Octaprenyl-6-methoxy-benzoquinol methylase, EC 2.1.1.201
   2-Octaprenyl-6-methoxy-1,4-benzoquinol + S-Adenosyl-L-methionine => 2-Octaprenyl-3-methyl-6-methoxy- 1,4-benzoquinol + S-Adenosyl-L-homocysteine + H+  (cytosol)
   Genes: 279010.5.peg.261

9. 2-Octaprenyl-3-methyl-6-methoxy-1,4-benzoquinol hydroxylase (anaerobic), EC 1.14.13.-
   2-Octaprenyl-3-methyl-6-methoxy- 1,4-benzoquinol + 2 ATP + 3 H2O + NAD+ => 2-Octaprenyl-3-methyl-5-hydroxy-6-methoxy-1,4-benzoquinol + 2 ADP + 3 H+ + NADH + 2 phosphate  (cytosol)

10. 3-Dimethylubiquinonol 3-methyltransferase, EC 2.1.1.64
   2-Octaprenyl-3-methyl-5-hydroxy-6-methoxy-1,4-benzoquinol + S-Adenosyl-L-methionine => S-Adenosyl-L-homocysteine + H+ + Ubiquinol-8  (cytosol)

11. isochorismate synthase, EC 5.4.99.6
   chorismate <=> Isochorismate  (cytosol)
   Genes: 279010.5.peg.146

12. 2-succinyl-5-enolpyruvyl-6-hydroxy-3-cyclohexene-1-carboxylic-acid synthase, EC 2.2.1.9
   2-Oxoglutarate + H+ + Isochorismate => 2-Succinyl-5-enolpyruvyl-6-hydroxy-3-cyclohexene-1-carboxylate + CO2  (cytosol)
   Genes: 279010.5.peg.145

13. 2-succinyl-6-hydroxy-2,4-cyclohexadiene-1-carboxylate synthase, EC 4.2.99.20
   2-Succinyl-5-enolpyruvyl-6-hydroxy-3-cyclohexene-1-carboxylate => 2-Succinyl-6-hydroxy-2,4-cyclohexadiene-1-carboxylate + Pyruvate  (cytosol)
   Genes: 279010.5.peg.144

14. O-succinylbenzoate-CoA synthase, EC 4.2.1.-
   2-Succinyl-6-hydroxy-2,4-cyclohexadiene-1-carboxylate => H2O + o-Succinylbenzoate  (cytosol)
   Genes: 279010.5.peg.141

15. o-succinylbenzoate-CoA ligase, EC 6.2.1.26
   ATP + CoA + o-Succinylbenzoate => AMP + Diphosphate + O-Succinylbenzoyl-CoA  (cytosol)
   Genes: 279010.5.peg.142

16. 1,4-dihydroxy-2-naphthoyl-CoA synthase
   H+ + O-Succinylbenzoyl-CoA => 1,4-Dihydroxy-2-naphthoyl-CoA + H2O  (cytosol)
   Genes: 279010.5.peg.143

17. 1,4-dihydroxy-2-naphthoyl-CoA hydrolase
   1,4-Dihydroxy-2-naphthoyl-CoA + H2O => CoA + 1,4-Dihydroxy-2-naphthoate + H+  (cytosol)
   Genes: 279010.5.peg.3575

18. 1,4-dihydroxy-2-naphthoate octaprenyltransferase
   1,4-Dihydroxy-2-naphthoate + all-trans-Octaprenyl diphosphate => 2-Demethylmenaquinone 8 + CO2 + H+ + Diphosphate  (cytosol)
   Genes: 279010.5.peg.147

19. naphthoate synthase, EC 4.1.3.36
   O-Succinylbenzoyl-CoA => CoA + 1,4-Dihydroxy-2-naphthoate  (cytosol)
   Genes: g.649.peg.2737 or g.649.peg.1318

Genes: 279010.5.peg.261, 279010.5.peg.147, 279010.5.peg.143, 279010.5.peg.146, 279010.5.peg.3575, g.649.peg.2737, g.649.peg.1318, g.649.peg.3112, 279010.5.peg.145, 279010.5.peg.144, 279010.5.peg.142, 279010.5.peg.141